One subsystem of EMBL GEMs Trueperella pyogenes TP6375, a genome-scale metabolic model of Trueperella pyogenes TP6375: 30 reactions and 11 genes.
The model file names no subsystems; reactions are grouped by the subsystem or pathway that their identifiers have in BiGG, VMH, KEGG or MetaCyc, so a group may be only a fragment of its pathway.

- Calcium [cytosol] + H+ [periplasm] → H+ [cytosol] + Calcium [periplasm]. Calcium (Ca+2) transport out via proton antiport (periplasm), encoded by WP_025297126.1.
- Cu2+ [periplasm] → Cu2+ [cytosol]. Copper transport in via permease (no H+), encoded by WP_025296229.1.
- ATP [cytosol] + H2O [cytosol] + Fe-enterobactin [periplasm] → ADP [cytosol] + Fe-enterobactin [cytosol] + H+ [cytosol] + Phosphate [cytosol]. Fe-enterobactin transport via ABC system (periplasm) (EC 3.6.3.34), no gene assigned.
- FADH2 + 2 Fe-enterobactin → 2 Enterochelin + FAD + 2 Fe2+ + 2 H+ in the cytosol. Fe-enterobactin reduction (Fe(III)-unloading), no gene assigned.
- Enterochelin + UDPglucose → H+ + UDP + Enterobactin monoglycosylated in the cytosol. Glycosyl transferase, no gene assigned.
- UDPglucose + Enterobactin monoglycosylated → H+ + UDP + Salmochelin-S4 in the cytosol. Glycosyl transferase, no gene assigned.
- Fe2+ [cytosol] + H+ [periplasm] → H+ [cytosol] + Fe2+ [periplasm]. Iron (Fe+2) transport out via proton antiport (periplasm), encoded by WP_025295881.1.
- ATP [cytosol] + H2O [cytosol] + Fe2+ [periplasm] → ADP [cytosol] + Fe2+ [cytosol] + H+ [cytosol] + Phosphate [cytosol]. Iron (II) transport via ABC system (periplasm), encoded by WP_080312271.1.
- Fe2+ [periplasm] → Fe2+ [cytosol]. Iron (+2) transport in via permease (no H+), encoded by WP_025296229.1.
- 4 Fe2+ + 4 H+ + O2 → 4 Fe3+ + 2 H2O in the periplasm. Ferroxidase (EC 1.16.3.1), no gene assigned.
- ATP [cytosol] + H2O [cytosol] + Magnesium [periplasm] → ADP [cytosol] + H+ [cytosol] + Magnesium [cytosol] + Phosphate [cytosol]. Magnesium (Mg+2) ABC transporter (ubtake, periplasm) (EC 3.6.3.2), encoded by WP_051521896.1 or WP_051522002.1 or WP_080312212.1.
- Sodium [cytosol] + 2 H+ [periplasm] → 2 H+ [cytosol] + Sodium [periplasm]. Sodium proton antiporter (H:NA is 2) (periplasm), encoded by WP_024963936.1.
- Sodium [cytosol] + H+ [periplasm] → H+ [cytosol] + Sodium [periplasm]. Sodium transport out via proton antiport (cytoplasm to periplasm), encoded by WP_025297126.1.
- Ammonium [periplasm] ⇌ Ammonium [cytosol]. Ammonia reversible transport (periplasm), spontaneous (no gene).
- O2 [periplasm] ⇌ O2 [cytosol]. O2 transport via diffusion (periplasm), spontaneous (no gene).
- H+ [periplasm] + Phosphate [periplasm] ⇌ H+ [cytosol] + Phosphate [cytosol]. Phosphate reversible transport via symport (periplasm), encoded by WP_025296878.1.
- H+ [periplasm] + Salmochelin-S4 [periplasm] → H+ [cytosol] + Salmochelin-S4 [extracellular space]. Salmochelin S4 transport secretion periplasm, no gene assigned.
- Cadmium [cytosol] + H+ [periplasm] → H+ [cytosol] + Cadmium [periplasm]. Cadmium (Cd+2) transport out via proton antiport (periplasm), encoded by WP_025295881.1.
- Cadmium [periplasm] → Cadmium [cytosol]. Cadmium (+2) transport in via permease (no H+), encoded by WP_025296229.1.
- ATP [cytosol] + Co2+ [cytosol] + H2O [cytosol] → ADP [cytosol] + H+ [cytosol] + Phosphate [cytosol] + Co2+ [periplasm]. Cobalt (Co+2) ABC transporter (periplasm), encoded by WP_025295687.1.
- Co2+ [periplasm] → Co2+ [cytosol]. Cobalt transport in via permease (no H+), encoded by WP_025296229.1.
- Co2+ [cytosol] + H+ [periplasm] → H+ [cytosol] + Co2+ [periplasm]. Cobalt (Co+2) transport out via proton antiport (periplasm), encoded by WP_025295881.1.
- H+ [periplasm] + Potassium [periplasm] → H+ [cytosol] + Potassium [cytosol]. Potassium transport in via proton symport (periplasm), encoded by WP_025295724.1.
- Potassium [cytosol] + H+ [periplasm] → H+ [cytosol] + Potassium [periplasm]. Potassium transport out via proton antiport (periplasm), encoded by WP_025297126.1.
- Mn2+ [cytosol] + H+ [periplasm] → H+ [cytosol] + Mn2+ [periplasm]. Manganese (Mn+2) transport out via proton antiport (periplasm), encoded by WP_025295881.1.
- Mn2+ [periplasm] → Mn2+ [cytosol]. Manganese transport in via permease (no H+), encoded by WP_025296229.1.
- Nickel [cytosol] + H+ [periplasm] → H+ [cytosol] + Nickel [periplasm]. Nickle (Ni+2) transport out via proton antiport (periplasm), encoded by WP_025295881.1.
- Nickel [periplasm] → Nickel [cytosol]. Nickel (+2) transport in via permease (no H+), no gene assigned.
- Zinc [cytosol] + H+ [periplasm] → H+ [cytosol] + Zinc [periplasm]. Zinc (Zn+2) transport out via proton antiport (periplasm), encoded by WP_025295881.1.
- Zinc [periplasm] → Zinc [cytosol]. Zinc transport in via permease (no H+), encoded by WP_025296229.1.

Genes: WP_025297126.1, WP_025295881.1, WP_025296229.1, WP_025295687.1, WP_080312271.1, WP_025295724.1, WP_051521896.1, WP_051522002.1, WP_080312212.1, WP_024963936.1, WP_025296878.1

Subsystem: Inorganic Ion Transport and Metabolism